lane122s000601_bin.2.o (franciscozorrilla/soil_auxo): Anaplerotic Reactions
Organism: an organism or community that the file does not name
5 reactions and 6 genes.
The model file names no subsystems; reactions are grouped by the subsystem or pathway that their identifiers have in BiGG, VMH, KEGG or MetaCyc, so a group may be only a fragment of its pathway.

1. Malic enzyme (NADP) (ME2), EC 1.1.1.40
   L-Malate + Nicotinamide adenine dinucleotide phosphate -> CO2 + Nicotinamide adenine dinucleotide phosphate - reduced + Pyruvate  (cytosol)
   Genes: k141_82843_flag_1_multi_5_0000_len_2437_1

2. Inorganic diphosphatase (PPA), EC 3.6.1.1
   H2O + Diphosphate -> H+ + 2 Phosphate  (cytosol)
   Genes: k141_450942_flag_1_multi_3_0000_len_2084_2 or k141_57715_flag_1_multi_3_0000_len_3756_1 or k141_656567_flag_1_multi_5_0000_len_2474_4

3. Inorganic triphosphatase (PPA2), EC 3.6.1.25
   H2O + Inorganic triphosphate -> H+ + Phosphate + Diphosphate  (cytosol)
   Genes: k141_450942_flag_1_multi_3_0000_len_2084_2 or k141_57715_flag_1_multi_3_0000_len_3756_1

4. Phosphoenolpyruvate carboxylase (PPC), EC 4.1.1.31
   CO2 + H2O + Phosphoenolpyruvate -> H+ + Oxaloacetate + Phosphate  (cytosol)
   Genes: k141_675134_flag_1_multi_3_0000_len_2896_1

5. Phosphoenolpyruvate carboxykinase (PPCK), EC 4.1.1.49
   ATP + Oxaloacetate -> ADP + CO2 + Phosphoenolpyruvate  (cytosol)
   Genes: k141_308347_flag_1_multi_4_0000_len_2335_2